AGORA2 Escherichia coli 99 0814: Transport, periplasmatic (part 6 of 6)
Organism: Escherichia coli 99 0814
1142 reactions.

963. beta-glucuronidase reaction product export SCH 57871, periplasmatic (SCH_57871tepp)
   SCH 57871 [cytosol] => SCH 57871 [periplasm]

964. SCH 57871 diffusion extracellular to periplasm (SCH_57871tex)
   SCH 57871 [extracellular space] <=> SCH 57871 [periplasm]

965. selenite diffusion extracellular to periplasm (SELNItex)
   selenite [extracellular space] <=> selenite [periplasm]

966. selenate diffusion extracellular to periplasm (SELtex)
   selenate [extracellular space] <=> selenate [periplasm]

967. D-serine diffusion extracellular to periplasm (SER_Dtex)
   D-serine [extracellular space] <=> D-serine [periplasm]

968. d_Serine transport via proton symport, periplasmatic (DSERt2rpp)
   H+ [periplasm] + D-serine [periplasm] <=> H+ [cytosol] + D-serine [cytosol]

969. L-serine diffusion extracellular to periplasm (SER_Ltex)
   L-serine [extracellular space] <=> L-serine [periplasm]

970. Major Facilitator (Mfs) Tcdb:2.A.18.8.1, periplasmatic (r2471pp)
   H+ [periplasm] + L-serine [periplasm] => H+ [cytosol] + L-serine [cytosol]

971. Major Facilitator (Mfs) Tcdb:2.A.1.44.1, periplasmatic (r2526pp)
   L-serine [periplasm] <=> L-serine [cytosol]

972. Nw 1689 Acyl Glucuronide diffusion extracellular to periplasm (SFND_1689_GLCtex)
   Nw 1689 Acyl Glucuronide [extracellular space] <=> Nw 1689 Acyl Glucuronide [periplasm]

973. Glucuronate transport in via proton symport Nw 1689 Acyl Glucuronide, periplasmatic (SFND_1689_GLCt2pp)
   H+ [periplasm] + Nw 1689 Acyl Glucuronide [periplasm] => H+ [cytosol] + Nw 1689 Acyl Glucuronide [cytosol]

974. beta-glucuronidase reaction product export Nw 1689 (N-Dealkylated Safinamide), periplasmatic (SFND_1689tepp)
   Nw 1689 (N-Dealkylated Safinamide) [cytosol] => Nw 1689 (N-Dealkylated Safinamide) [periplasm]

975. Nw 1689 (N-Dealkylated Safinamide) diffusion extracellular to periplasm (SFND_1689tex)
   Nw 1689 (N-Dealkylated Safinamide) [extracellular space] <=> Nw 1689 (N-Dealkylated Safinamide) [periplasm]

976. Sulfathiazole Glucuronide diffusion extracellular to periplasm (SFTZ_GLCtex)
   Sulfathiazole Glucuronide [extracellular space] <=> Sulfathiazole Glucuronide [periplasm]

977. Glucuronate transport in via proton symport Sulfathiazole Glucuronide, periplasmatic (SFTZ_GLCt2pp)
   H+ [periplasm] + Sulfathiazole Glucuronide [periplasm] => H+ [cytosol] + Sulfathiazole Glucuronide [cytosol]

978. beta-glucuronidase reaction product export Sulfathiazole, periplasmatic (SFTZtepp)
   Sulfathiazole [cytosol] => Sulfathiazole [periplasm]

979. Sulfathiazole diffusion extracellular to periplasm (SFTZtex)
   Sulfathiazole [extracellular space] <=> Sulfathiazole [periplasm]

980. Siroheme diffusion extracellular to periplasm (SHEMEtex)
   Siroheme [extracellular space] <=> Siroheme [periplasm]

981. Siroheme transport via ABC system, periplasmatic (SHEMEabcpp)
   ATP [cytosol] + H2O [cytosol] + Siroheme [periplasm] => ADP [cytosol] + H+ [cytosol] + phosphate [cytosol] + Siroheme [cytosol]

982. simvastatin-acyl-glucuronide diffusion extracellular to periplasm (SIMVGLUCtex)
   simvastatin-acyl-glucuronide [extracellular space] <=> simvastatin-acyl-glucuronide [periplasm]

983. Glucuronate transport in via proton symport simvastatin-acyl-glucuronide, periplasmatic (SIMVGLUCt2pp)
   H+ [periplasm] + simvastatin-acyl-glucuronide [periplasm] => H+ [cytosol] + simvastatin-acyl-glucuronide [cytosol]

984. 2-Sulfamoylacetylphenol Glucuronide diffusion extracellular to periplasm (SMAP_GLCtex)
   2-Sulfamoylacetylphenol Glucuronide [extracellular space] <=> 2-Sulfamoylacetylphenol Glucuronide [periplasm]

985. Glucuronate transport in via proton symport 2-Sulfamoylacetylphenol Glucuronide, periplasmatic (SMAP_GLCt2pp)
   H+ [periplasm] + 2-Sulfamoylacetylphenol Glucuronide [periplasm] => H+ [cytosol] + 2-Sulfamoylacetylphenol Glucuronide [cytosol]

986. beta-glucuronidase reaction product export 2-Sulfamoylacetylphenol, periplasmatic (SMAPtepp)
   2-Sulfamoylacetylphenol [cytosol] => 2-Sulfamoylacetylphenol [periplasm]

987. 2-Sulfamoylacetylphenol diffusion extracellular to periplasm (SMAPtex)
   2-Sulfamoylacetylphenol [extracellular space] <=> 2-Sulfamoylacetylphenol [periplasm]

988. beta-glucuronidase reaction product export simvastatin dihydroxy acid form, periplasmatic (SMVACIDtepp)
   simvastatin dihydroxy acid form [cytosol] => simvastatin dihydroxy acid form [periplasm]

989. simvastatin dihydroxy acid form diffusion extracellular to periplasm (SMVACIDtex)
   simvastatin dihydroxy acid form [extracellular space] <=> simvastatin dihydroxy acid form [periplasm]

990. SN38 glucuronide diffusion extracellular to periplasm (SN38Gtex)
   SN38 glucuronide [extracellular space] <=> SN38 glucuronide [periplasm]

991. Glucuronate transport in via proton symport SN38 glucuronide, periplasmatic (SN38Gt2pp)
   H+ [periplasm] + SN38 glucuronide [periplasm] => H+ [cytosol] + SN38 glucuronide [cytosol]

992. beta-glucuronidase reaction product export SN-38 (active metabolite of irinotecan), periplasmatic (SN38tepp)
   SN-38 [cytosol] => SN-38 [periplasm]

993. SN-38 diffusion extracellular to periplasm (SN38tex)
   SN-38 [extracellular space] <=> SN-38 [periplasm]

994. sulfate diffusion extracellular to periplasm (SO4tex)
   sulfate [extracellular space] <=> sulfate [periplasm]

995. sulfate transport in via proton symport, periplasmatic (SO4t2pp)
   H+ [periplasm] + sulfate [periplasm] <=> H+ [cytosol] + sulfate [cytosol]

996. sulfate transport via ABC system, periplasmatic (SULabcpp), EC 3.6.3.25
   ATP [cytosol] + H2O [cytosol] + sulfate [periplasm] => ADP [cytosol] + H+ [cytosol] + phosphate [cytosol] + sulfate [cytosol]

997. Spermidine diffusion extracellular to periplasm (SPMDtex)
   Spermidine [extracellular space] <=> Spermidine [periplasm]

998. spermidine transport via ABC system, periplasmatic (SPMDabcpp), EC 3.6.3.31
   ATP [cytosol] + H2O [cytosol] + Spermidine [periplasm] => ADP [cytosol] + H+ [cytosol] + phosphate [cytosol] + Spermidine [cytosol]

999. Sulfinpyrazone Glucuronide diffusion extracellular to periplasm (SPZ_GLCtex)
   Sulfinpyrazone Glucuronide [extracellular space] <=> Sulfinpyrazone Glucuronide [periplasm]

1000. Glucuronate transport in via proton symport Sulfinpyrazone Glucuronide, periplasmatic (SPZ_GLCt2pp)
   H+ [periplasm] + Sulfinpyrazone Glucuronide [periplasm] => H+ [cytosol] + Sulfinpyrazone Glucuronide [cytosol]

1001. Sulfinpyrazone Sulfone Glucuronide diffusion extracellular to periplasm (SPZ_SFN_GLCtex)
   Sulfinpyrazone Sulfone Glucuronide [extracellular space] <=> Sulfinpyrazone Sulfone Glucuronide [periplasm]

1002. Glucuronate transport in via proton symport Sulfinpyrazone Sulfone Glucuronide, periplasmatic (SPZ_SFN_GLCt2pp)
   H+ [periplasm] + Sulfinpyrazone Sulfone Glucuronide [periplasm] => H+ [cytosol] + Sulfinpyrazone Sulfone Glucuronide [cytosol]

1003. beta-glucuronidase reaction product export Sulfinpyrazone Sulfone, periplasmatic (SPZ_SFNtepp)
   Sulfinpyrazone Sulfone [cytosol] => Sulfinpyrazone Sulfone [periplasm]

1004. Sulfinpyrazone Sulfone diffusion extracellular to periplasm (SPZ_SFNtex)
   Sulfinpyrazone Sulfone [extracellular space] <=> Sulfinpyrazone Sulfone [periplasm]

1005. beta-glucuronidase reaction product export Sulfinpyrazone, periplasmatic (SPZtepp)
   Sulfinpyrazone [cytosol] => Sulfinpyrazone [periplasm]

1006. Sulfinpyrazone diffusion extracellular to periplasm (SPZtex)
   Sulfinpyrazone [extracellular space] <=> Sulfinpyrazone [periplasm]

1007. Sitagliptin M3 (Ether Glucuronide Conjugate Of A Hydroxylated Derivative) diffusion extracellular to periplasm (STG_M3tex)
   Sitagliptin M3 (Ether Glucuronide Conjugate Of A Hydroxylated Derivative) [extracellular space] <=> Sitagliptin M3 (Ether Glucuronide Conjugate Of A Hydroxylated Derivative) [periplasm]

1008. Glucuronate transport in via proton symport Sitagliptin M3 (Ether Glucuronide Conjugate Of A Hydroxylated Derivative), periplasm... <Preview truncated at 128 characters> (STG_M3t2pp)
   H+ [periplasm] + Sitagliptin M3 (Ether Glucuronide Conjugate Of A Hydroxylated Derivative) [periplasm] => H+ [cytosol] + Sitagliptin M3 (Ether Glucuronide Conjugate Of A Hydroxylated Derivative) [cytosol]

1009. Sitagliptin M4 (N-Carbomyl Glucuronide Conjugate) diffusion extracellular to periplasm (STG_M4tex)
   Sitagliptin M4 (N-Carbomyl Glucuronide Conjugate) [extracellular space] <=> Sitagliptin M4 (N-Carbomyl Glucuronide Conjugate) [periplasm]

1010. Glucuronate transport in via proton symport Sitagliptin M4 (N-Carbomyl Glucuronide Conjugate), periplasmatic (STG_M4t2pp)
   H+ [periplasm] + Sitagliptin M4 (N-Carbomyl Glucuronide Conjugate) [periplasm] => H+ [cytosol] + Sitagliptin M4 (N-Carbomyl Glucuronide Conjugate) [cytosol]

1011. beta-glucuronidase reaction product export Sitagliptin, periplasmatic (STGtepp)
   Sitagliptin [cytosol] => Sitagliptin [periplasm]

1012. Sitagliptin diffusion extracellular to periplasm (STGtex)
   Sitagliptin [extracellular space] <=> Sitagliptin [periplasm]

1013. Sucrose diffusion extracellular to periplasm (SUCRtex)
   Sucrose [extracellular space] <=> Sucrose [periplasm]

1014. sucrose transport via PEP:Pyr PTS, periplasmatic (SUCptspp)
   Phosphoenolpyruvate [cytosol] + Sucrose [periplasm] => Pyruvate [cytosol] + Sucrose 6-phosphate [cytosol]

1015. sulfoacetate diffusion extracellular to periplasm (SULFACtex)
   sulfoacetate [extracellular space] <=> sulfoacetate [periplasm]

1016. sulfoacetate transport via ABC system, periplasmatic (SULFACabcpp)
   ATP [cytosol] + H2O [cytosol] + sulfoacetate [periplasm] => ADP [cytosol] + H+ [cytosol] + phosphate [cytosol] + sulfoacetate [cytosol]

1017. S-4-Hydroxywarfarin Glucuronate diffusion extracellular to periplasm (S_4OH_WARF_GLCtex)
   S-4-Hydroxywarfarin Glucuronate [extracellular space] <=> S-4-Hydroxywarfarin Glucuronate [periplasm]

1018. Glucuronate transport in via proton symport S-4-Hydroxywarfarin Glucuronate, periplasmatic (S_4OH_WARF_GLCt2pp)
   S-4-Hydroxywarfarin Glucuronate [periplasm] + H+ [periplasm] => S-4-Hydroxywarfarin Glucuronate [cytosol] + H+ [cytosol]

1019. beta-glucuronidase reaction product export S-4-Hydroxywarfarin, periplasmatic (S_4OH_WARFtepp)
   S-4-Hydroxywarfarin [cytosol] => S-4-Hydroxywarfarin [periplasm]

1020. S-4-Hydroxywarfarin diffusion extracellular to periplasm (S_4OH_WARFtex)
   S-4-Hydroxywarfarin [extracellular space] <=> S-4-Hydroxywarfarin [periplasm]

1021. S-6-Hydroxywarfarin Glucuronate diffusion extracellular to periplasm (S_6OH_WARF_GLCtex)
   S-6-Hydroxywarfarin Glucuronate [extracellular space] <=> S-6-Hydroxywarfarin Glucuronate [periplasm]

1022. Glucuronate transport in via proton symport S-6-Hydroxywarfarin Glucuronate, periplasmatic (S_6OH_WARF_GLCt2pp)
   S-6-Hydroxywarfarin Glucuronate [periplasm] + H+ [periplasm] => S-6-Hydroxywarfarin Glucuronate [cytosol] + H+ [cytosol]

1023. beta-glucuronidase reaction product export S-6-Hydroxywarfarin, periplasmatic (S_6OH_WARFtepp)
   S-6-Hydroxywarfarin [cytosol] => S-6-Hydroxywarfarin [periplasm]

1024. S-6-Hydroxywarfarin diffusion extracellular to periplasm (S_6OH_WARFtex)
   S-6-Hydroxywarfarin [extracellular space] <=> S-6-Hydroxywarfarin [periplasm]

1025. D-Tagaturonate diffusion extracellular to periplasm (TAGURtex)
   D-Tagaturonate [extracellular space] <=> D-Tagaturonate [periplasm]

1026. D-Tagaturonate transport via ABC system, periplasmatic (TAGURabcpp)
   ATP [cytosol] + H2O [cytosol] + D-Tagaturonate [periplasm] => ADP [cytosol] + H+ [cytosol] + phosphate [cytosol] + D-Tagaturonate [cytosol]

1027. N-(2-Methyl-3-Chlorophenyl)-Anthranilic Acid diffusion extracellular to periplasm (TATtex)
   N-(2-Methyl-3-Chlorophenyl)-Anthranilic Acid [extracellular space] <=> N-(2-Methyl-3-Chlorophenyl)-Anthranilic Acid [periplasm]

1028. Glucuronate transport in via proton symport N-(2-Methyl-3-Chlorophenyl)-Anthranilic Acid, periplasmatic (TATt2pp)
   H+ [periplasm] + N-(2-Methyl-3-Chlorophenyl)-Anthranilic Acid [periplasm] => H+ [cytosol] + N-(2-Methyl-3-Chlorophenyl)-Anthranilic Acid [cytosol]

1029. Taurine diffusion extracellular to periplasm (TAURtex)
   Taurine [extracellular space] <=> Taurine [periplasm]

1030. taurine transport via ABC system, periplasmatic (TAURabcpp), EC 3.6.3.36
   ATP [cytosol] + H2O [cytosol] + Taurine [periplasm] => ADP [cytosol] + H+ [cytosol] + phosphate [cytosol] + Taurine [cytosol]

1031. Taurocholate diffusion extracellular to periplasm (TCHOLAtex)
   taurocholate [extracellular space] <=> taurocholate [periplasm]

1032. taurochenodeoxycholate diffusion extracellular to periplasm (TDCHOLAtex)
   taurochenodeoxycholate [extracellular space] <=> taurochenodeoxycholate [periplasm]

1033. Taurodeoxycholic acid diffusion extracellular to periplasm (TDECHOLAtex)
   Taurodeoxycholic acid [extracellular space] <=> Taurodeoxycholic acid [periplasm]

1034. Troglitazone Glucuronide diffusion extracellular to periplasm (TGZ_GLCtex)
   Troglitazone Glucuronide [extracellular space] <=> Troglitazone Glucuronide [periplasm]

1035. Glucuronate transport in via proton symport Troglitazone Glucuronide, periplasmatic (TGZ_GLCt2pp)
   H+ [periplasm] + Troglitazone Glucuronide [periplasm] => H+ [cytosol] + Troglitazone Glucuronide [cytosol]

1036. beta-glucuronidase reaction product export Troglitazone, periplasmatic (TGZtepp)
   Troglitazone [cytosol] => Troglitazone [periplasm]

1037. Troglitazone diffusion extracellular to periplasm (TGZtex)
   Troglitazone [extracellular space] <=> Troglitazone [periplasm]

1038. Tetrahydrofolate secretion, periplasmatic (THFtepp)
   5,6,7,8-Tetrahydrofolate [cytosol] => 5,6,7,8-Tetrahydrofolate [periplasm]

1039. 5,6,7,8-Tetrahydrofolate diffusion extracellular to periplasm (THFtex)
   5,6,7,8-Tetrahydrofolate [extracellular space] <=> 5,6,7,8-Tetrahydrofolate [periplasm]

1040. Thiamin diffusion extracellular to periplasm (THMtex)
   Thiamin [extracellular space] <=> Thiamin [periplasm]

1041. thiamine transport via ABC system, periplasmatic (THMabcpp)
   ATP [cytosol] + H2O [cytosol] + Thiamin [periplasm] => ADP [cytosol] + H+ [cytosol] + phosphate [cytosol] + Thiamin [cytosol]

1042. Thiamine export via diffusion, periplasmatic (THMtepp)
   Thiamin [cytosol] => Thiamin [periplasm]

1043. L-threonine diffusion extracellular to periplasm (THR_Ltex)
   L-threonine [extracellular space] <=> L-threonine [periplasm]

1044. L-threonine reversible transport via proton symport, periplasmatic (THRt2rpp)
   H+ [periplasm] + L-threonine [periplasm] <=> H+ [cytosol] + L-threonine [cytosol]

1045. beta-glucuronidase reaction product export thiomethyl-sulphoxide-conjugate-acetaminophen, periplasmatic (THSACMPtepp)
   thiomethyl-sulphoxide-conjugate-acetaminophen [cytosol] => thiomethyl-sulphoxide-conjugate-acetaminophen [periplasm]

1046. thiomethyl-sulphoxide-conjugate-acetaminophen diffusion extracellular to periplasm (THSACMPtex)
   thiomethyl-sulphoxide-conjugate-acetaminophen [extracellular space] <=> thiomethyl-sulphoxide-conjugate-acetaminophen [periplasm]

1047. Thymidine diffusion extracellular to periplasm (THYMDtex)
   Thymidine [extracellular space] <=> Thymidine [periplasm]

1048. Thymidine Transport in via Proton Symport Reversible, periplasmatic (THMDt2rpp)
   H+ [periplasm] + Thymidine [periplasm] <=> H+ [cytosol] + Thymidine [cytosol]

1049. Thymidine Transport in via Sodium Symport, periplasmatic (THMDt4pp)
   Sodium [periplasm] + Thymidine [periplasm] => Sodium [cytosol] + Thymidine [cytosol]

1050. beta-glucuronidase reaction product export Tolfenamic Acid 1A, periplasmatic (TLF_A_1Atepp)
   Tolfenamic Acid 1A [cytosol] => Tolfenamic Acid 1A [periplasm]

1051. Tolfenamic Acid 1A diffusion extracellular to periplasm (TLF_A_1Atex)
   Tolfenamic Acid 1A [extracellular space] <=> Tolfenamic Acid 1A [periplasm]

1052. beta-glucuronidase reaction product export Tolfenamic Acid 1B, periplasmatic (TLF_A_1Btepp)
   Tolfenamic Acid 1B [cytosol] => Tolfenamic Acid 1B [periplasm]

1053. Tolfenamic Acid 1B diffusion extracellular to periplasm (TLF_A_1Btex)
   Tolfenamic Acid 1B [extracellular space] <=> Tolfenamic Acid 1B [periplasm]

1054. beta-glucuronidase reaction product export Tolfenamic Acid 1X, periplasmatic (TLF_A_1Xtepp)
   Tolfenamic Acid 1X [cytosol] => Tolfenamic Acid 1X [periplasm]

1055. Tolfenamic Acid 1X diffusion extracellular to periplasm (TLF_A_1Xtex)
   Tolfenamic Acid 1X [extracellular space] <=> Tolfenamic Acid 1X [periplasm]

1056. beta-glucuronidase reaction product export Tolfenamic Acid 2A, periplasmatic (TLF_A_2Atepp)
   Tolfenamic Acid 2A [cytosol] => Tolfenamic Acid 2A [periplasm]

1057. Tolfenamic Acid 2A diffusion extracellular to periplasm (TLF_A_2Atex)
   Tolfenamic Acid 2A [extracellular space] <=> Tolfenamic Acid 2A [periplasm]

1058. beta-glucuronidase reaction product export Tolfenamic Acid 2, periplasmatic (TLF_A_2tepp)
   Tolfenamic Acid 2 [cytosol] => Tolfenamic Acid 2 [periplasm]

1059. Tolfenamic Acid 2 diffusion extracellular to periplasm (TLF_A_2tex)
   Tolfenamic Acid 2 [extracellular space] <=> Tolfenamic Acid 2 [periplasm]

1060. beta-glucuronidase reaction product export Tolfenamic Acid 3, periplasmatic (TLF_A_3tepp)
   Tolfenamic Acid 3 [cytosol] => Tolfenamic Acid 3 [periplasm]

1061. Tolfenamic Acid 3 diffusion extracellular to periplasm (TLF_A_3tex)
   Tolfenamic Acid 3 [extracellular space] <=> Tolfenamic Acid 3 [periplasm]

1062. beta-glucuronidase reaction product export Tolfenamic Acid 4, periplasmatic (TLF_A_4tepp)
   Tolfenamic Acid 4 [cytosol] => Tolfenamic Acid 4 [periplasm]

1063. Tolfenamic Acid 4 diffusion extracellular to periplasm (TLF_A_4tex)
   Tolfenamic Acid 4 [extracellular space] <=> Tolfenamic Acid 4 [periplasm]

1064. N-(2-Hydroxymethyl-3-Chlorophenyl)-Anthranilic Acid  diffusion extracellular to periplasm (TLF_A_M1tex)
   N-(2-Hydroxymethyl-3-Chlorophenyl)-Anthranilic Acid [extracellular space] <=> N-(2-Hydroxymethyl-3-Chlorophenyl)-Anthranilic Acid [periplasm]

1065. Glucuronate transport in via proton symport N-(2-Hydroxymethyl-3-Chlorophenyl)-Anthranilic Acid, periplasmatic (TLF_A_M1t2pp)
   H+ [periplasm] + N-(2-Hydroxymethyl-3-Chlorophenyl)-Anthranilic Acid [periplasm] => H+ [cytosol] + N-(2-Hydroxymethyl-3-Chlorophenyl)-Anthranilic Acid [cytosol]

1066. N-(2-Hydroxymethyl-3-Chloro-4-Hydroxyphenyl)-Anthranilic Acid  diffusion extracellular to periplasm (TLF_A_M2tex)
   N-(2-Hydroxymethyl-3-Chloro-4-Hydroxyphenyl)-Anthranilic Acid [extracellular space] <=> N-(2-Hydroxymethyl-3-Chloro-4-Hydroxyphenyl)-Anthranilic Acid [periplasm]

1067. Glucuronate transport in via proton symport N-(2-Hydroxymethyl-3-Chloro-4-Hydroxyphenyl)-Anthranilic Acid, periplasmatic (TLF_A_M2t2pp)
   H+ [periplasm] + N-(2-Hydroxymethyl-3-Chloro-4-Hydroxyphenyl)-Anthranilic Acid [periplasm] => H+ [cytosol] + N-(2-Hydroxymethyl-3-Chloro-4-Hydroxyphenyl)-Anthranilic Acid [cytosol]

1068. N-(2-Formyl-3-Chlorophenyl) Anthranilic Acid  diffusion extracellular to periplasm (TLF_A_M3tex)
   N-(2-Formyl-3-Chlorophenyl) Anthranilic Acid [extracellular space] <=> N-(2-Formyl-3-Chlorophenyl) Anthranilic Acid [periplasm]

1069. Glucuronate transport in via proton symport N-(2-Formyl-3-Chlorophenyl) Anthranilic Acid, periplasmatic (TLF_A_M3t2pp)
   H+ [periplasm] + N-(2-Formyl-3-Chlorophenyl) Anthranilic Acid [periplasm] => H+ [cytosol] + N-(2-Formyl-3-Chlorophenyl) Anthranilic Acid [cytosol]

1070. Tolfenamic Acid M4A diffusion extracellular to periplasm (TLF_A_M4Atex)
   Tolfenamic Acid M4A [extracellular space] <=> Tolfenamic Acid M4A [periplasm]

1071. Glucuronate transport in via proton symport Tolfenamic Acid M4A, periplasmatic (TLF_A_M4At2pp)
   H+ [periplasm] + Tolfenamic Acid M4A [periplasm] => H+ [cytosol] + Tolfenamic Acid M4A [cytosol]

1072. N-(2-Methyl-3- Chloro-4-Hydroxyphenyl)-Anthranilic Acid  diffusion extracellular to periplasm (TLF_A_M4tex)
   N-(2-Methyl-3- Chloro-4-Hydroxyphenyl)-Anthranilic Acid [extracellular space] <=> N-(2-Methyl-3- Chloro-4-Hydroxyphenyl)-Anthranilic Acid [periplasm]

1073. Glucuronate transport in via proton symport N-(2-Methyl-3- Chloro-4-Hydroxyphenyl)-Anthranilic Acid, periplasmatic (TLF_A_M4t2pp)
   H+ [periplasm] + N-(2-Methyl-3- Chloro-4-Hydroxyphenyl)-Anthranilic Acid [periplasm] => H+ [cytosol] + N-(2-Methyl-3- Chloro-4-Hydroxyphenyl)-Anthranilic Acid [cytosol]

1074. Tolfenamic Acid M5A diffusion extracellular to periplasm (TLF_A_M5Atex)
   Tolfenamic Acid M5A [extracellular space] <=> Tolfenamic Acid M5A [periplasm]

1075. Glucuronate transport in via proton symport Tolfenamic Acid M5A, periplasmatic (TLF_A_M5At2pp)
   H+ [periplasm] + Tolfenamic Acid M5A [periplasm] => H+ [cytosol] + Tolfenamic Acid M5A [cytosol]

1076. Tolfenamic Acid M5B diffusion extracellular to periplasm (TLF_A_M5Btex)
   Tolfenamic Acid M5B [extracellular space] <=> Tolfenamic Acid M5B [periplasm]

1077. Glucuronate transport in via proton symport Tolfenamic Acid M5B, periplasmatic (TLF_A_M5Bt2pp)
   H+ [periplasm] + Tolfenamic Acid M5B [periplasm] => H+ [cytosol] + Tolfenamic Acid M5B [cytosol]

1078. N-(2-Methyl-3-Chloro-5-Hydroxyphenyl)-Anthranilic Acid  diffusion extracellular to periplasm (TLF_A_M5tex)
   N-(2-Methyl-3-Chloro-5-Hydroxyphenyl)-Anthranilic Acid [extracellular space] <=> N-(2-Methyl-3-Chloro-5-Hydroxyphenyl)-Anthranilic Acid [periplasm]

1079. Glucuronate transport in via proton symport N-(2-Methyl-3-Chloro-5-Hydroxyphenyl)-Anthranilic Acid, periplasmatic (TLF_A_M5t2pp)
   H+ [periplasm] + N-(2-Methyl-3-Chloro-5-Hydroxyphenyl)-Anthranilic Acid [periplasm] => H+ [cytosol] + N-(2-Methyl-3-Chloro-5-Hydroxyphenyl)-Anthranilic Acid [cytosol]

1080. beta-glucuronidase reaction product export N-(2-Methyl-3-Chloro-5-Hydroxyphenyl)-Anthranilic Acid, periplasmatic (TLF_A_M5tepp)
   N-(2-Methyl-3-Chloro-5-Hydroxyphenyl)-Anthranilic Acid [cytosol] => N-(2-Methyl-3-Chloro-5-Hydroxyphenyl)-Anthranilic Acid [periplasm]

1081. N-(2-Carboxy-3-Chlorophenyl)-Anthranilic Acid  diffusion extracellular to periplasm (TLF_A_M6tex)
   N-(2-Carboxy-3-Chlorophenyl)-Anthranilic Acid [extracellular space] <=> N-(2-Carboxy-3-Chlorophenyl)-Anthranilic Acid [periplasm]

1082. Glucuronate transport in via proton symport N-(2-Carboxy-3-Chlorophenyl)-Anthranilic Acid, periplasmatic (TLF_A_M6t2pp)
   H+ [periplasm] + N-(2-Carboxy-3-Chlorophenyl)-Anthranilic Acid [periplasm] => H+ [cytosol] + N-(2-Carboxy-3-Chlorophenyl)-Anthranilic Acid [cytosol]

1083. N-(2-Methyl-3-Chloro-4-Metoxyphenyl)-Anthranilic Acid  diffusion extracellular to periplasm (TLF_A_M9tex)
   N-(2-Methyl-3-Chloro-4-Metoxyphenyl)-Anthranilic Acid [extracellular space] <=> N-(2-Methyl-3-Chloro-4-Metoxyphenyl)-Anthranilic Acid [periplasm]

1084. Glucuronate transport in via proton symport N-(2-Methyl-3-Chloro-4-Metoxyphenyl)-Anthranilic Acid, periplasmatic (TLF_A_M9t2pp)
   H+ [periplasm] + N-(2-Methyl-3-Chloro-4-Metoxyphenyl)-Anthranilic Acid [periplasm] => H+ [cytosol] + N-(2-Methyl-3-Chloro-4-Metoxyphenyl)-Anthranilic Acid [cytosol]

1085. beta-glucuronidase reaction product export Tolfenamic Acid, periplasmatic (TLF_Atepp)
   Tolfenamic Acid [cytosol] => Tolfenamic Acid [periplasm]

1086. Tolfenamic Acid diffusion extracellular to periplasm (TLF_Atex)
   Tolfenamic Acid [extracellular space] <=> Tolfenamic Acid [periplasm]

1087. Telmisartan Glucuronide diffusion extracellular to periplasm (TLMS_GLCtex)
   Telmisartan Glucuronide [extracellular space] <=> Telmisartan Glucuronide [periplasm]

1088. Glucuronate transport in via proton symport Telmisartan Glucuronide, periplasmatic (TLMS_GLCt2pp)
   H+ [periplasm] + Telmisartan Glucuronide [periplasm] => H+ [cytosol] + Telmisartan Glucuronide [cytosol]

1089. beta-glucuronidase reaction product export Telmisartan, periplasmatic (TLMStepp)
   Telmisartan [cytosol] => Telmisartan [periplasm]

1090. Telmisartan diffusion extracellular to periplasm (TLMStex)
   Telmisartan [extracellular space] <=> Telmisartan [periplasm]

1091. beta-glucuronidase reaction product export thiomethyl-conjugate-acetaminophen, periplasmatic (TMACMPtepp)
   thiomethyl-conjugate-acetaminophen [cytosol] => thiomethyl-conjugate-acetaminophen [periplasm]

1092. thiomethyl-conjugate-acetaminophen diffusion extracellular to periplasm (TMACMPtex)
   thiomethyl-conjugate-acetaminophen [extracellular space] <=> thiomethyl-conjugate-acetaminophen [periplasm]

1093. Trimethylamine N-oxide diffusion extracellular to periplasm (TMAOtex)
   Trimethylamine N-oxide [extracellular space] <=> Trimethylamine N-oxide [periplasm]

1094. trimethylamine diffusion extracellular to periplasm (TMAtex)
   trimethylamine [extracellular space] <=> trimethylamine [periplasm]

1095. Tolcapone N-Acetyl Amino Glucuronide diffusion extracellular to periplasm (TOLCP_AC_GLCtex)
   Tolcapone N-Acetyl Amino Glucuronide [extracellular space] <=> Tolcapone N-Acetyl Amino Glucuronide [periplasm]

1096. Glucuronate transport in via proton symport Tolcapone N-Acetyl Amino Glucuronide, periplasmatic (TOLCP_AC_GLCt2pp)
   H+ [periplasm] + Tolcapone N-Acetyl Amino Glucuronide [periplasm] => H+ [cytosol] + Tolcapone N-Acetyl Amino Glucuronide [cytosol]

1097. beta-glucuronidase reaction product export Tolcapone N-Acetyl Amino Metabolite, periplasmatic (TOLCP_ACtepp)
   Tolcapone N-Acetyl Amino Metabolite [cytosol] => Tolcapone N-Acetyl Amino Metabolite [periplasm]

1098. Tolcapone N-Acetyl Amino Metabolite diffusion extracellular to periplasm (TOLCP_ACtex)
   Tolcapone N-Acetyl Amino Metabolite [extracellular space] <=> Tolcapone N-Acetyl Amino Metabolite [periplasm]

1099. Tolcapone Amine Glucuronide diffusion extracellular to periplasm (TOLCP_AM_GLCtex)
   Tolcapone Amine Glucuronide [extracellular space] <=> Tolcapone Amine Glucuronide [periplasm]

1100. Glucuronate transport in via proton symport Tolcapone Amine Glucuronide, periplasmatic (TOLCP_AM_GLCt2pp)
   H+ [periplasm] + Tolcapone Amine Glucuronide [periplasm] => H+ [cytosol] + Tolcapone Amine Glucuronide [cytosol]

1101. beta-glucuronidase reaction product export Tolcapone Amine Derivative, periplasmatic (TOLCP_AMtepp)
   Tolcapone Amine Derivative [cytosol] => Tolcapone Amine Derivative [periplasm]

1102. Tolcapone Amine Derivative diffusion extracellular to periplasm (TOLCP_AMtex)
   Tolcapone Amine Derivative [extracellular space] <=> Tolcapone Amine Derivative [periplasm]

1103. Tolcapone 3-Beta-D-Glucuronide diffusion extracellular to periplasm (TOLCP_GLCtex)
   Tolcapone 3-Beta-D-Glucuronide [extracellular space] <=> Tolcapone 3-Beta-D-Glucuronide [periplasm]

1104. Glucuronate transport in via proton symport Tolcapone 3-Beta-D-Glucuronide, periplasmatic (TOLCP_GLCt2pp)
   H+ [periplasm] + Tolcapone 3-Beta-D-Glucuronide [periplasm] => H+ [cytosol] + Tolcapone 3-Beta-D-Glucuronide [cytosol]

1105. beta-glucuronidase reaction product export Tolcapone?Ñ?è, periplasmatic (TOLCPtepp)
   Tolcapone [cytosol] => Tolcapone [periplasm]

1106. Tolcapone?Ñ?è diffusion extracellular to periplasm (TOLCPtex)
   Tolcapone [extracellular space] <=> Tolcapone [periplasm]

1107. beta-glucuronidase reaction product export Tempol Hydroxylamine, periplasmatic (TPNOHtepp)
   Tempol Hydroxylamine [cytosol] => Tempol Hydroxylamine [periplasm]

1108. Tempol Hydroxylamine diffusion extracellular to periplasm (TPNOHtex)
   Tempol Hydroxylamine [extracellular space] <=> Tempol Hydroxylamine [periplasm]

1109. Tempol 1-O-Glucuronide And 4-O-Glucoside diffusion extracellular to periplasm (TPNO_1GLC_4Gtex)
   Tempol 1-O-Glucuronide And 4-O-Glucoside [extracellular space] <=> Tempol 1-O-Glucuronide And 4-O-Glucoside [periplasm]

1110. Glucuronate transport in via proton symport Tempol 1-O-Glucuronide And 4-O-Glucoside, periplasmatic (TPNO_1GLC_4Gt2pp)
   H+ [periplasm] + Tempol 1-O-Glucuronide And 4-O-Glucoside [periplasm] => H+ [cytosol] + Tempol 1-O-Glucuronide And 4-O-Glucoside [cytosol]

1111. Tempol 4-O-Glucuronide diffusion extracellular to periplasm (TPNO_4GLCtex)
   Tempol 4-O-Glucuronide [extracellular space] <=> Tempol 4-O-Glucuronide [periplasm]

1112. Glucuronate transport in via proton symport Tempol 4-O-Glucuronide, periplasmatic (TPNO_4GLCt2pp)
   H+ [periplasm] + Tempol 4-O-Glucuronide [periplasm] => H+ [cytosol] + Tempol 4-O-Glucuronide [cytosol]

1113. beta-glucuronidase reaction product export Tempol 4-O-Glucoside, periplasmatic (TPNO_4Gtepp)
   Tempol 4-O-Glucoside [cytosol] => Tempol 4-O-Glucoside [periplasm]

1114. Tempol 4-O-Glucoside diffusion extracellular to periplasm (TPNO_4Gtex)
   Tempol 4-O-Glucoside [extracellular space] <=> Tempol 4-O-Glucoside [periplasm]

1115. Trehalose diffusion extracellular to periplasm (TREtex)
   Trehalose [extracellular space] <=> Trehalose [periplasm]

1116. trehalose transport via PEP:Pyr PTS, periplasmatic (TREptspp), EC 2.7.1.69
   Phosphoenolpyruvate [cytosol] + Trehalose [periplasm] => Pyruvate [cytosol] + alpha,alpha-Trehalose 6-phosphate [cytosol]

1117. L-tryptophan diffusion extracellular to periplasm (TRP_Ltex)
   L-tryptophan [extracellular space] <=> L-tryptophan [periplasm]

1118. L-tryptophan reversible transport via proton symport, periplasmatic (TRPt2rpp)
   H+ [periplasm] + L-tryptophan [periplasm] <=> H+ [cytosol] + L-tryptophan [cytosol]

1119. thiomethyl-sulphoxide-acetaminophen-glucuronide diffusion extracellular to periplasm (TSACMGLUCtex)
   thiomethyl-sulphoxide-acetaminophen-glucuronide [extracellular space] <=> thiomethyl-sulphoxide-acetaminophen-glucuronide [periplasm]

1120. Glucuronate transport in via proton symport thiomethyl-sulphoxide-acetaminophen-glucuronide, periplasmatic (TSACMGLUCt2pp)
   H+ [periplasm] + thiomethyl-sulphoxide-acetaminophen-glucuronide [periplasm] => H+ [cytosol] + thiomethyl-sulphoxide-acetaminophen-glucuronide [cytosol]

1121. thiosulfate(2-) diffusion extracellular to periplasm (TSULtex)
   thiosulfate(2-) [extracellular space] <=> thiosulfate(2-) [periplasm]

1122. thiosulfate transport via ABC system, periplasmatic (TSULabcpp), EC 3.6.3.25
   ATP [cytosol] + H2O [cytosol] + thiosulfate(2-) [periplasm] => ADP [cytosol] + H+ [cytosol] + phosphate [cytosol] + thiosulfate(2-) [cytosol]

1123. tetradecanoate (n-C14:0) diffusion extracellular to periplasm (TTDCAtex)
   tetradecanoate (n-C14:0) [extracellular space] <=> tetradecanoate (n-C14:0) [periplasm]

1124. Tetradecanoate transport via proton symport, periplasmatic (TTDCAt2pp)
   H+ [periplasm] + tetradecanoate (n-C14:0) [periplasm] => H+ [cytosol] + tetradecanoate (n-C14:0) [cytosol]

1125. L-tyrosine diffusion extracellular to periplasm (TYR_Ltex)
   L-tyrosine [extracellular space] <=> L-tyrosine [periplasm]

1126. L-tyrosine reversible transport via proton symport, periplasmatic (TYRt2rpp)
   H+ [periplasm] + L-tyrosine [periplasm] <=> H+ [cytosol] + L-tyrosine [cytosol]

1127. uracil diffusion extracellular to periplasm (URAtex)
   uracil [extracellular space] <=> uracil [periplasm]

1128. uracil transport in via proton symport, periplasmatic (URAt2pp)
   H+ [periplasm] + uracil [periplasm] => H+ [cytosol] + uracil [cytosol]

1129. Uridine diffusion extracellular to periplasm (URItex)
   Uridine [extracellular space] <=> Uridine [periplasm]

1130. Uridine Transport in via Proton Symport Reversible, periplasmatic (URIt2rpp)
   H+ [periplasm] + Uridine [periplasm] <=> H+ [cytosol] + Uridine [cytosol]

1131. Uridine Transport in via Sodium Symport, periplasmatic (URIt4pp)
   Sodium [periplasm] + Uridine [periplasm] => Sodium [cytosol] + Uridine [cytosol]

1132. L-valine diffusion extracellular to periplasm (VAL_Ltex)
   L-valine [extracellular space] <=> L-valine [periplasm]

1133. L-valine transport via ABC system, periplasmatic (VALabcpp)
   ATP [cytosol] + H2O [cytosol] + L-valine [periplasm] => ADP [cytosol] + H+ [cytosol] + phosphate [cytosol] + L-valine [cytosol]

1134. L-valine reversible transport via proton symport, periplasmatic (VALt2rpp)
   H+ [periplasm] + L-valine [periplasm] <=> H+ [cytosol] + L-valine [cytosol]

1135. L-Valine Transport in via Sodium Symport, periplasmatic (VALt4pp)
   Sodium [periplasm] + L-valine [periplasm] => Sodium [cytosol] + L-valine [cytosol]

1136. Xanthine diffusion extracellular to periplasm (XANtex)
   Xanthine [extracellular space] <=> Xanthine [periplasm]

1137. xanthine transport in via proton symport, periplasmatic (XANt2pp)
   H+ [periplasm] + Xanthine [periplasm] => H+ [cytosol] + Xanthine [cytosol]

1138. aldehydo-D-xylose diffusion extracellular to periplasm (XYL_Dtex)
   aldehydo-D-xylose [extracellular space] <=> aldehydo-D-xylose [periplasm]

1139. D-xylose transport via ABC system, periplasmatic (XYLabcpp)
   ATP [cytosol] + H2O [cytosol] + aldehydo-D-xylose [periplasm] => ADP [cytosol] + H+ [cytosol] + phosphate [cytosol] + aldehydo-D-xylose [cytosol]

1140. D-Xylose Reversible Transport, periplasmatic (XYLtpp)
   aldehydo-D-xylose [periplasm] <=> aldehydo-D-xylose [cytosol]

1141. Zinc diffusion extracellular to periplasm (ZN2tex)
   Zinc [extracellular space] <=> Zinc [periplasm]

1142. zinc transport via ABC system, periplasmatic (ZNabcpp), EC 3.6.3.5
   ATP [cytosol] + H2O [cytosol] + Zinc [periplasm] => ADP [cytosol] + H+ [cytosol] + phosphate [cytosol] + Zinc [cytosol]